KBase model GCF_001611135.1: Exchange and demand reactions
Organism: Pediococcus damnosus
94 reactions.

Boundary reactions, extracellular space, leaves the system: Gly-Gln; L-Serine; BET; Gly-Cys; D-Alanine; Choline sulfate; GABA; Cytosine; D-Mannitol; L-methionine R-oxide; Sulfoacetate; hexanesulfonate; Gly-Met; Taurine; L-Cysteate; gly-asp-L; N-Acetyl-D-glucosamine; CELB; Gly-Phe; Glycerol-3-phosphate; Isethionate; Thiamin; D-Methionine; Sorbitol; Hg2+; Sucrose; Maltose; MOPS; Ala-His; Uracil; Ursin; Cys-Gly; L-Glutamine; L-Valine; Ala-Gln; Cd2+; BIOT; L-alanylglycine; Ala-Leu; L-Methionine S-oxide; L-Glutamate; GLUM; L-Arabinose; Pb; L-Methionine; Allantoin; CO2; Gly-Tyr; Carnitine; Riboflavin; methanesulfonate; ala-L-asp-L; Gly-Leu; ala-L-glu-L; L-Lysine; gly-glu-L; met-L-ala-L; L-Leucine; gly-pro-L; L-Inositol; TRHL; L-Proline; ethanesulfonate; Glycine; Salicin; L-Isoleucine; Dulcose; D-Mannose; XAN; HYXN; D-Serine; butanesulfonate; Choline; ala-L-Thr-L; gly-asn-L; D-Fructose.

Boundary reactions, extracellular space, both ways: Ca2+; O2; H+; Sulfate; Cl-; Mn2+; fe3; K+; Co2+; Phosphate; Cu2+; Zn2+; Mg; D-Glucose; NH3; Na+; H2O.

Boundary reactions, cytosol, leaves the system: Biomass.